One subsystem of Generated from BioCyc Pathway/Genome Database (SystemsBioinformatics/pub-data), a genome-scale metabolic model of an organism or community that the file does not name: 12 reactions.

1. DEOXYCYTIDINE-KINASE-RXN-DEOXYCYTIDINE/DATP//DCMP/DADP/PROTON.37., EC 2.7.1.74
   2'-deoxycytidine + dATP → dADP + dCMP + H+  (CCO-CYTOSOL)
   Note: BIOCYC: DEOXYCYTIDINE-KINASE-RXN

2. DEOXYCYTIDINE-KINASE-RXN-DEOXYCYTIDINE/DCTP//DCMP/DCDP/PROTON.37., EC 2.7.1.74
   2'-deoxycytidine + dCTP → dCDP + dCMP + H+  (CCO-CYTOSOL)
   Note: BIOCYC: DEOXYCYTIDINE-KINASE-RXN

3. DEOXYCYTIDINE-KINASE-RXN-DEOXYCYTIDINE/UTP//DCMP/UDP/PROTON.35., EC 2.7.1.74
   2'-deoxycytidine + UTP → UDP + dCMP + H+  (CCO-CYTOSOL)
   Note: BIOCYC: DEOXYCYTIDINE-KINASE-RXN

4. DEOXYCYTIDINE-KINASE-RXN-DEOXYCYTIDINE/DITP//DCMP/CPD0-2231/PROTON.42., EC 2.7.1.74
   dITP + 2'-deoxycytidine → dIDP + dCMP + H+  (CCO-CYTOSOL)
   Note: BIOCYC: DEOXYCYTIDINE-KINASE-RXN

5. DEOXYCYTIDINE-KINASE-RXN-DEOXYCYTIDINE/CTP//DCMP/CDP/PROTON.35., EC 2.7.1.74
   2'-deoxycytidine + CTP → CDP + dCMP + H+  (CCO-CYTOSOL)
   Note: BIOCYC: DEOXYCYTIDINE-KINASE-RXN

6. DEOXYCYTIDINE-KINASE-RXN-DEOXYCYTIDINE/TTP//DCMP/TDP/PROTON.35., EC 2.7.1.74
   dTTP + 2'-deoxycytidine → dTDP + dCMP + H+  (CCO-CYTOSOL)
   Note: BIOCYC: DEOXYCYTIDINE-KINASE-RXN

7. DEOXYCYTIDINE-KINASE-RXN-DEOXYCYTIDINE/ITP//DCMP/IDP/PROTON.35., EC 2.7.1.74
   ITP + 2'-deoxycytidine → IDP + dCMP + H+  (CCO-CYTOSOL)
   Note: BIOCYC: DEOXYCYTIDINE-KINASE-RXN

8. DEOXYCYTIDINE-KINASE-RXN-DEOXYCYTIDINE/DUTP//DCMP/DUDP/PROTON.37., EC 2.7.1.74
   2'-deoxycytidine + dUTP → dUDP + dCMP + H+  (CCO-CYTOSOL)
   Note: BIOCYC: DEOXYCYTIDINE-KINASE-RXN

9. DEOXYCYTIDINE-KINASE-RXN-DEOXYCYTIDINE/GTP//DCMP/GDP/PROTON.35., EC 2.7.1.74
   2'-deoxycytidine + GTP → GDP + dCMP + H+  (CCO-CYTOSOL)
   Note: BIOCYC: DEOXYCYTIDINE-KINASE-RXN

10. ATP:thymidine 5'-phosphotransferase, EC 2.7.1.21, 2.7.1.145
   thymidine + ATP → dTMP + ADP + H+  (CCO-CYTOSOL)
   Note: BIOCYC: THYKI-RXN

11. Deoxycytidine aminohydrolase, EC 3.5.4.5
   2'-deoxycytidine + H+ + H2O → 2'-deoxyuridine + ammonium  (CCO-CYTOSOL)
   Note: BIOCYC: CYTIDEAM-RXN

12. ATP:deoxyuridine 5'-phosphotransferase, EC 2.7.1.21, 2.7.1.145
   2'-deoxyuridine + ATP → dUMP + ADP + H+  (CCO-CYTOSOL)
   Note: BIOCYC: DURIDKI-RXN

Subsystem: PWY-7199, PWY-7200